Nitrogen metabolism in Serratia marcescens LCT SM213
Subsystem of AGORA2 Serratia marcescens LCT SM213, a genome-scale metabolic model of Serratia marcescens LCT SM213, version 2.01. It holds 5 reactions and 3 genes.

1. carbamate hydro-lyase, EC 4.2.1.104
   Cyanate + H2O => Carbamate  (cytosol)
   Genes: UUS_RS0110750

2. carbamate hydro-lyase, EC 4.2.1.104
   Carbamate + 2 H+ <=> CO2 + Ammonium  (cytosol)
   Genes: UUS_RS0110750

3. Cyanate C-N-lyase
   Cyanate + H+ + Bicarbonate <=> Carbamate + CO2  (cytosol)
   Genes: UUS_RS0110750

4. nitric oxide dioxygenase, EC 1.14.12.17
   NADH + 2 Nitric oxide + 2 O2 => H+ + NAD+ + 2 Nitrate  (cytosol)
   Genes: UUS_RS0119120 or UUS_RS0103040

5. nitric oxide dioxygenase, EC 1.14.12.17
   NADPH + 2 Nitric oxide + 2 O2 => H+ + NADP+ + 2 Nitrate  (cytosol)
   Genes: UUS_RS0119120 or UUS_RS0103040